A KEGG organism pathway
Organism: Xanthomonas sp. SI (Prokaryotes > Bacteria > other Gammaproteobacteria > Xanthomonas)
Projected from a reference pathway through KEGG orthologs, so not all of it need apply to this organism.
Only part of this genome's gene assignments is listed here.

## Reaction sequence 1
(1) L-Tyrosine <=> 3-(4-Hydroxyphenyl)pyruvate. L-Tyrosine + 2-Oxoglutarate <=> 3-(4-Hydroxyphenyl)pyruvate + L-Glutamate (R00734, EC 2.6.1.57, 2.6.1.9). Catalysed by histidinol-phosphate aminotransferase: HEP75_00891, HEP75_02203, HEP75_02580; aromatic-amino-acid transaminase: HEP75_00026.
(2) 3-(4-Hydroxyphenyl)pyruvate => Homogentisate. 3-(4-Hydroxyphenyl)pyruvate + Oxygen <=> Homogentisate + CO2 (R02521, EC 1.13.11.27). Catalysed by 4-hydroxyphenylpyruvate dioxygenase: HEP75_03918.
(3) Homogentisate => 4-Maleylacetoacetate. Homogentisate + Oxygen <=> 4-Maleylacetoacetate (R02519, EC 1.13.11.5). Catalysed by homogentisate 1,2-dioxygenase: HEP75_03917.
(4) 4-Maleylacetoacetate <=> 4-Fumarylacetoacetate (R03181, EC 5.2.1.2). Catalysed by maleylacetoacetate isomerase: HEP75_03625.
(5) 4-Fumarylacetoacetate => Acetoacetate + Fumarate. Acetoacetate + Fumarate <=> 4-Fumarylacetoacetate + H2O (R01364, EC 3.7.1.2). Catalysed by fumarylacetoacetate (FAA) hydrolase: HEP75_03626.

## Further reactions
* Tyramine => 4-Hydroxyphenylacetaldehyde. Tyramine + H2O + Oxygen <=> 4-Hydroxyphenylacetaldehyde + Ammonia + Hydrogen peroxide (R02382, EC 1.4.3.4). Catalysed by monoamine oxidase: HEP75_00888.
* 3-Fumarylpyruvate => Pyruvate + Fumarate. 3-Fumarylpyruvate + H2O <=> Fumarate + Pyruvate (R01085, EC 3.7.1.20). Catalysed by fumarylpyruvate hydrolase: HEP75_01038.
* 2,4-Dihydroxyhept-2-enedioate => Succinate semialdehyde. Succinate semialdehyde + Pyruvate <=> 2,4-Dihydroxyhept-2-enedioate (R01647, EC 4.1.2.52). Catalysed by 4-hydroxy-2-oxoheptanedioate aldolase: mphE (HEP75_01116).
* Succinate semialdehyde => Succinate. Succinate semialdehyde + NAD+ + H2O <=> Succinate + NADH + H+ (R00713, EC 1.2.1.16). Catalysed by succinate-semialdehyde dehydrogenase / glutarate-semialdehyde dehydrogenase: HEP75_01654.
* Succinate semialdehyde => Succinate. Succinate semialdehyde + NADP+ + H2O <=> Succinate + NADPH + H+ (R00714, EC 1.2.1.16, 1.2.1.79). Catalysed by succinate-semialdehyde dehydrogenase / glutarate-semialdehyde dehydrogenase: HEP75_01654.
* Dopamine => 3,4-Dihydroxyphenylacetaldehyde. Dopamine + H2O + Oxygen <=> 3,4-Dihydroxyphenylacetaldehyde + Ammonia + Hydrogen peroxide (R04300, EC 1.4.3.4). Catalysed by monoamine oxidase: HEP75_00888.
* 3-Methoxytyramine => 3-Methoxy-4-hydroxyphenylacetaldehyde. 3-Methoxytyramine + H2O + Oxygen <=> 3-Methoxy-4-hydroxyphenylacetaldehyde + Hydrogen peroxide + Ammonia (R04890, EC 1.4.3.4). Catalysed by monoamine oxidase: HEP75_00888.
* L-Noradrenaline => 3,4-Dihydroxymandelaldehyde. L-Noradrenaline + H2O + Oxygen <=> 3,4-Dihydroxymandelaldehyde + Ammonia + Hydrogen peroxide (R02532, EC 1.4.3.4). Catalysed by monoamine oxidase: HEP75_00888.
* L-Normetanephrine => 3-Methoxy-4-hydroxyphenylglycolaldehyde. L-Normetanephrine + H2O + Oxygen <=> 3-Methoxy-4-hydroxyphenylglycolaldehyde + Ammonia + Hydrogen peroxide (R04893, EC 1.4.3.4). Catalysed by monoamine oxidase: HEP75_00888.
* L-Adrenaline => 3,4-Dihydroxymandelaldehyde. L-Adrenaline + H2O + Oxygen <=> 3,4-Dihydroxymandelaldehyde + Methylamine + Hydrogen peroxide (R02919, EC 1.4.3.4). Catalysed by monoamine oxidase: HEP75_00888.
* L-Metanephrine => 3-Methoxy-4-hydroxyphenylglycolaldehyde. L-Metanephrine + H2O + Oxygen <=> 3-Methoxy-4-hydroxyphenylglycolaldehyde + Hydrogen peroxide + Methylamine (R04894, EC 1.4.3.4). Catalysed by monoamine oxidase: HEP75_00888.
* 3,4-Dihydroxyphenylethyleneglycol <=> 3,4-Dihydroxymandelaldehyde. 3,4-Dihydroxyphenylethyleneglycol + NAD+ <=> 3,4-Dihydroxymandelaldehyde + NADH + H+ (R04880, EC 1.1.1.1). Catalysed by S-(hydroxymethyl)glutathione dehydrogenase / alcohol dehydrogenase: HEP75_00788, adhC (HEP75_03457); alcohol dehydrogenase, propanol-preferring: HEP75_00033.

Name of this pathway: Tyrosine metabolism - Xanthomonas sp. SI
KEGG pathway xai00350
Class: Metabolism > Amino acid metabolism

## Modules complete in this genome
* Tyrosine degradation, tyrosine => homogentisate (M00044)
